Pathway: Methane metabolism - Idiomarina sp. OT37-5b
KEGG pathway idt00680
Organism: Idiomarina sp. OT37-5b (Prokaryotes > Bacteria > other Gammaproteobacteria > Idiomarina)
Genes are placed on KEGG's reference pathway by orthology. The organism may not use every step.
Only part of this genome's gene assignments is listed here.
Class: Metabolism > Energy metabolism

Methane is metabolized principally by methanotrophs and methanogens in the global carbon cycle. Methanotrophs consume methane as the only source of carbon, while methanogens produce methane as a metabolic byproduct. Methylotrophs, which are microorganisms that can obtain energy for growth by oxidizing one-carbon compounds, such as methanol and methane, are situated between methanotrophs and methanogens. Methanogens can obtain energy for growth by converting a limited number of substrates to methane under anaerobic conditions. Three types of methanogenic pathways are known: CO2 to methane, methanol to methane, and acetate to methane. Methanogens use 2-mercaptoethanesulfonate (CoM; coenzyme M) as the terminal methyl carrier in methanogenesis and have four enzymes for CoM biosynthesis. Coenzyme B-Coenzyme M heterodisulfide reductase (Hdr), requiring for the final reaction steps of methanogenic pathway, is divided into two types: cytoplasmic HdrABC in most methanogens and membrane-bound HdrED in Methanosarcina species. In methanotrophs and methyltrophs methane is oxidized to form formaldehyde, which is at the diverging point for further oxidation to CO2 for energy source and assimilation for biosynthesis. There are three pathways that convert formaldehyde to C2 or C3 compounds: serine pathway, ribulose monophosphate pathway, and xylulose monophosphate pathway. The first two pathways are found in prokaryotes and the third is found in yeast. As a special case of methylotrophs, various amines can be used as carbon sources in trimethylamine metabolism.

## Serine biosynthesis, glycerate-3P => serine (module M00020, complete in this genome)
1) 3-Phospho-D-glycerate => 3-Phosphonooxypyruvate. 3-Phospho-D-glycerate + NAD+ <=> 3-Phosphonooxypyruvate + NADH + H+ (R01513, EC 1.1.1.95). Catalysed by D-3-phosphoglycerate dehydrogenase / 2-oxoglutarate reductase: C5610_10940.
2) 3-Phosphonooxypyruvate => O-Phospho-L-serine. O-Phospho-L-serine + 2-Oxoglutarate <=> 3-Phosphonooxypyruvate + L-Glutamate (R04173, EC 2.6.1.52). Catalysed by phosphoserine aminotransferase: C5610_06535.
3) O-Phospho-L-serine => L-Serine. O-Phospho-L-serine + H2O <=> L-Serine + Orthophosphate (R00582, EC 3.1.3.3). Catalysed by phosphoserine phosphatase: serB (C5610_09300).

## Formaldehyde assimilation, xylulose monophosphate pathway (module M00344, partly present)
1) Formaldehyde => Glycerone. Reaction R01440.
2) Glycerone => Glycerone phosphate. Reaction R01011.
3) Glycerone phosphate <=> D-Fructose 1,6-bisphosphate. D-Fructose 1,6-bisphosphate <=> Glycerone phosphate + D-Glyceraldehyde 3-phosphate (R01068, EC 4.1.2.13). Catalysed by fructose-bisphosphate aldolase, class II: C5610_11540.
4) D-Fructose 1,6-bisphosphate => D-Fructose 6-phosphate. D-Fructose 1,6-bisphosphate + H2O <=> D-Fructose 6-phosphate + Orthophosphate (R00762, EC 3.1.3.11). Catalysed by fructose-1,6-bisphosphatase I: C5610_11795.

## Further reactions
- Glycine => L-Serine. 5,10-Methylenetetrahydrofolate + Glycine + H2O <=> Tetrahydrofolate + L-Serine (R00945, EC 2.1.2.1). Catalysed by glycine hydroxymethyltransferase: glyA (C5610_09265).
- Hydroxypyruvate => D-Glycerate. D-Glycerate + NAD+ <=> Hydroxypyruvate + NADH + H+ (R01388, EC 1.1.1.29). Catalysed by glycerate dehydrogenase: C5610_07840.
- 2-Phospho-D-glycerate <=> Phosphoenolpyruvate. 2-Phospho-D-glycerate <=> Phosphoenolpyruvate + H2O (R00658, EC 4.2.1.11). Catalysed by enolase 1/2/3: C5610_05010.
- Oxaloacetate => (S)-Malate. (S)-Malate + NAD+ <=> Oxaloacetate + NADH + H+ (R00342, EC 1.1.1.37). Catalysed by malate dehydrogenase: C5610_01940.
- Acetate <=> Acetyl-CoA. ATP + Acetate + CoA <=> AMP + Diphosphate + Acetyl-CoA (R00235, EC 6.2.1.1). Catalysed by acetyl-CoA synthetase: acs (C5610_02675).
- (2R)-3-Sulfolactate => 3-Sulfopyruvate. (2R)-3-Sulfolactate + NAD+ <=> 3-Sulfopyruvate + NADH + H+ (R07136, EC 1.1.1.37). Catalysed by malate dehydrogenase: C5610_01940.
- D-Fructose 6-phosphate => D-Fructose 1,6-bisphosphate. ATP + D-Fructose 6-phosphate <=> ADP + D-Fructose 1,6-bisphosphate (R00756, EC 2.7.1.11). Catalysed by 6-phosphofructokinase 1: C5610_10205.
- L-Serine => 5,10-Methylenetetrahydromethanopterin. L-Serine + 5,6,7,8-Tetrahydromethanopterin <=> 5,10-Methylenetetrahydromethanopterin + Glycine + H2O (R09099, EC 2.1.2.1). Catalysed by glycine hydroxymethyltransferase: glyA.
- 2-Phospho-D-glycerate <=> 3-Phospho-D-glycerate (R01518, EC 5.4.2.12). Catalysed by 2,3-bisphosphoglycerate-independent phosphoglycerate mutase: C5610_00835.
- Pyruvate => Phosphoenolpyruvate. ATP + Pyruvate + H2O <=> AMP + Phosphoenolpyruvate + Orthophosphate (R00199, EC 2.7.9.2). Catalysed by pyruvate, water dikinase: C5610_06320.
- S-(Hydroxymethyl)glutathione => S-Formylglutathione. S-(Hydroxymethyl)glutathione + NAD+ <=> S-Formylglutathione + NADH + H+ (R06983, EC 1.1.1.284). Catalysed by S-(hydroxymethyl)glutathione dehydrogenase / alcohol dehydrogenase: C5610_08895.
- S-Formylglutathione => Formate. S-Formylglutathione + H2O <=> Formate + Glutathione (R00527, EC 3.1.2.12). Catalysed by S-formylglutathione hydrolase: fghA (C5610_08900).

## Modules complete in this genome
- Serine biosynthesis, glycerate-3P => serine (M00020)
